De Novo Triacylglycerol Biosynthesis TG(a-25:0/i-17:0/20:0) (SMP0039412, PW040316)

Organism: Homo sapiens
Category: Metabolic

Description:
A triglyceride (TG, triacylglycerol, TAG, or triacylglyceride) is an ester derived from glycerol and three fatty acids. Triglycerides are the main constituents of body fat in humans and other animals, as well as vegetable fat. They are also present in the blood to enable the bidirectional transference of adipose fat and blood glucose from the liver, and are a major component of human skin oils. (Wikipedia) De novo biosynthesis of triglycerides is also known as the phosphatidic acid pathway, and it is mainly associated with the liver and adipose tissue. All membrane-localized enzymes are coloured dark green in the image. First, dihydroxyacetone phosphate (or glycerone phosphate) from glycolysis is used by the cytosolic enzyme glycerol-3-phosphate dehydrogenase [NAD(+)] to synthesize sn-glycerol 3-phosphate. Second, the mitochondrial outer membrane enzyme glycerol-3-phosphate acyltransferase esterifies an acyl-group to the sn-1 position of sn-glycerol 3-phosphate to form 1-acyl-sn-glycerol 3-phosphate (lysophosphatidic acid or LPA). The next three steps are localized to the endoplasmic reticulum membrane. The enzyme 1-acyl-sn-glycerol-3-phosphate acyltransferase converts LPA into phosphatidic acid (1,2-diacyl-sn-glycerol 3-phosphate) by esterifying an acyl-group to the sn-2 position of the glycerol backbone. Next, magnesium-dependent phosphatidate phosphatase catalyzes the conversion of phosphatidic acid into diacylglycerol. Last, the enzyme diacylglycerol O-acyltransferase synthesizes triacylglycerol from diacylglycerol and a fatty acyl-CoA.

Reactions and transport:
1. NADH + Dihydroxyacetone phosphate + Hydrogen Ion => NAD + Glycerol 3-phosphate; catalyst: Glycerol-3-phosphate dehydrogenase [NAD(+)], cytoplasmic (GPD1)
2. Anteisopentacosanoyl-CoA + Glycerol 3-phosphate => Coenzyme A + LPA(a-25:0/0:0); catalyst: Glycerol-3-phosphate acyltransferase 1, mitochondrial (GPAM)
3. LPA(a-25:0/0:0) + Isoheptadecanoyl-CoA => Coenzyme A + PA(a-25:0/i-17:0); catalyst: 1-acyl-sn-glycerol-3-phosphate acyltransferase alpha (AGPAT1)
4. Water + PA(a-25:0/i-17:0) => Phosphate + DG(a-25:0/i-17:0/0:0); catalyst: Phosphatidate phosphatase LPIN1 (LPIN1)
5. Eicosanoyl-CoA + DG(a-25:0/i-17:0/0:0) => Coenzyme A + TG(a-25:0/i-17:0/20:0); catalyst: Diacylglycerol O-acyltransferase 1 (DGAT1)

Linked pathways:
Glycolysis via Dihydroxyacetone phosphate

Proteins:
Glycerol-3-phosphate acyltransferase 1, mitochondrial (GPAM, Q9HCL2); Glycerol-3-phosphate dehydrogenase [NAD(+)], cytoplasmic (GPD1, P21695); 1-acyl-sn-glycerol-3-phosphate acyltransferase alpha (AGPAT1, Q99943); Diacylglycerol O-acyltransferase 1 (DGAT1, O75907); Phosphatidate phosphatase LPIN1 (LPIN1, Q14693)

Metabolites:
Anteisopentacosanoyl-CoA; Coenzyme A; DG(a-25:0/i-17:0/0:0); Dihydroxyacetone phosphate; Eicosanoyl-CoA; Glycerol 3-phosphate; Hydrogen Ion; Isoheptadecanoyl-CoA; LPA(a-25:0/0:0); NAD; NADH; PA(a-25:0/i-17:0); Phosphate; TG(a-25:0/i-17:0/20:0); Water

References:
PMID 18238778, PMID 21873652, PMID 16214399, PMID 8944226, PMID 24549054, PMID 7772607, PMID 14702039, PMID 17974005